beta-Alanine metabolism in an organism or community that the file does not name
Subsystem of iCHO2441 (HamedRst/GEM-engine), a genome-scale metabolic model of an organism or community that the file does not name. It holds 7 reactions and 17 genes.
The model file names no subsystems; reactions are grouped by the subsystem or pathway that their identifiers have in BiGG, VMH, KEGG or MetaCyc, so a group may be only a fragment of its pathway.

1. 3-Aminopropanoate:2-oxoglutarate aminotransferase (m), EC 2.6.1.19, 2.6.1.55
   2-Oxoglutarate + beta-alanine <=> L-glutamate(1-) + 3-oxopropanoate  (mitochondrion)
   Genes: 100765485

2. Propenoyl-CoA hydrolase (m), EC 4.2.1.116, 4.2.1.17
   H2O + acryloyl-CoA(4-) => 3-hydroxypropanoyl-CoA(4-)  (mitochondrion)
   Genes: (100757947 and 100758239) or 100774025 or 100754654

3. Spermidine:(acceptor) oxidoreductase
   O2 + H2O + Spermidine => trimethylenediaminium + Hydrogen peroxide + 4-Aminobutanal  (cytosol)
   Genes: 100763379

4. 1,3-Diaminopropane:oxygen oxidoreductase (deaminating)
   O2 + H2O + trimethylenediaminium => Ammonium + Hydrogen peroxide + beta-Aminopropion aldehyde  (cytosol)
   Genes: 100762926 or 100771382 or 100762635 or 100763954

5. beta-Aminopropion aldehyde:NAD+ oxidoreductase
   H2O + beta-Aminopropion aldehyde + NAD(1-) => 2 H+ + NADH(2-) + beta-alanine  (cytosol)
   Genes: 100757658 or 100756509 or 100758951 or 100765516

6. carnosine synthase
   ATP(4-) + beta-alanine + L-histidine => H+ + ADP(3-) + phosphate + carnosine  (cytosol)
   Genes: 100765077

7. Nalpha-(beta-alanyl)-L-histidine hydrolase IR
   H2O + carnosine => beta-alanine + L-histidine  (cytosol)
   Genes: 100760626 or 100761203

Genes: 100762926, 100771382, 100762635, 100763954, 100765485, 100757658, 100756509, 100758951, 100765516, 100765077, 100760626, 100761203, 100757947, 100758239, 100774025, 100754654, 100763379